A KEGG organism pathway
Organism: Bacillus sp. DU-106 (Prokaryotes > Bacteria > Bacilli > Bacillus)
The steps and any description are KEGG's general ones. This genome's genes are matched to them by orthology.
Only part of this genome's gene assignments is listed here.

[Reactions]
* Acetyl-[acyl-carrier protein] + Malonyl-[acyl-carrier protein] => Acetoacetyl-[acp]. Acetyl-[acyl-carrier protein] + Malonyl-[acyl-carrier protein] <=> Acetoacetyl-[acp] + CO2 + Acyl-carrier protein (R04355, EC 2.3.1.179). Catalysed by 3-oxoacyl-[acyl-carrier-protein] synthase II: fabF (C3Y97_06100).
* But-2-enoyl-[acyl-carrier protein] => Butyryl-[acp]. Butyryl-[acp] + NAD+ <=> But-2-enoyl-[acyl-carrier protein] + NADH + H+ (R04429, EC 1.3.1.9). Catalysed by enoyl-[acyl-carrier protein] reductase I: fabI (C3Y97_06325).
* But-2-enoyl-[acyl-carrier protein] => Butyryl-[acp]. Butyryl-[acp] + NADP+ <=> But-2-enoyl-[acyl-carrier protein] + NADPH + H+ (R04430, EC 1.3.1.10). Catalysed by enoyl-[acyl-carrier protein] reductase I: fabI.
* Butyryl-[acp] + Malonyl-[acyl-carrier protein] => 3-Oxohexanoyl-[acp]. Butyryl-[acp] + Malonyl-[acyl-carrier protein] <=> 3-Oxohexanoyl-[acp] + CO2 + Acyl-carrier protein (R04952, EC 2.3.1.179). Catalysed by 3-oxoacyl-[acyl-carrier-protein] synthase II: fabF.
* trans-Hex-2-enoyl-[acp] => Hexanoyl-[acp]. Hexanoyl-[acp] + NAD+ <=> trans-Hex-2-enoyl-[acp] + NADH + H+ (R04955, EC 1.3.1.9). Catalysed by enoyl-[acyl-carrier protein] reductase I: fabI.
* trans-Hex-2-enoyl-[acp] => Hexanoyl-[acp]. Hexanoyl-[acp] + NADP+ <=> trans-Hex-2-enoyl-[acp] + NADPH + H+ (R04956, EC 1.3.1.10). Catalysed by enoyl-[acyl-carrier protein] reductase I: fabI.
* Hexanoyl-[acp] + Malonyl-[acyl-carrier protein] => 3-Oxooctanoyl-[acp]. Hexanoyl-[acp] + Malonyl-[acyl-carrier protein] <=> 3-Oxooctanoyl-[acp] + CO2 + Acyl-carrier protein (R04957, EC 2.3.1.179). Catalysed by 3-oxoacyl-[acyl-carrier-protein] synthase II: fabF.
* trans-Oct-2-enoyl-[acp] => Octanoyl-[acp]. Octanoyl-[acp] + NAD+ <=> trans-Oct-2-enoyl-[acp] + NADH + H+ (R04958, EC 1.3.1.9). Catalysed by enoyl-[acyl-carrier protein] reductase I: fabI.
* trans-Oct-2-enoyl-[acp] => Octanoyl-[acp]. Octanoyl-[acp] + NADP+ <=> trans-Oct-2-enoyl-[acp] + NADPH + H+ (R04959, EC 1.3.1.10). Catalysed by enoyl-[acyl-carrier protein] reductase I: fabI.
* Octanoyl-[acp] + Malonyl-[acyl-carrier protein] => 3-Oxodecanoyl-[acp]. Octanoyl-[acp] + Malonyl-[acyl-carrier protein] <=> 3-Oxodecanoyl-[acp] + CO2 + Acyl-carrier protein (R04960, EC 2.3.1.179). Catalysed by 3-oxoacyl-[acyl-carrier-protein] synthase II: fabF.
* trans-Dec-2-enoyl-[acp] => Decanoyl-[acp]. Decanoyl-[acp] + NAD+ <=> trans-Dec-2-enoyl-[acp] + NADH + H+ (R04961, EC 1.3.1.9). Catalysed by enoyl-[acyl-carrier protein] reductase I: fabI.
* trans-Dec-2-enoyl-[acp] => Decanoyl-[acp]. Decanoyl-[acp] + NADP+ <=> trans-Dec-2-enoyl-[acp] + NADPH + H+ (R04962, EC 1.3.1.10). Catalysed by enoyl-[acyl-carrier protein] reductase I: fabI.
* Decanoyl-[acp] + Malonyl-[acyl-carrier protein] => 3-Oxododecanoyl-[acp]. Decanoyl-[acp] + Malonyl-[acyl-carrier protein] <=> 3-Oxododecanoyl-[acp] + CO2 + Acyl-carrier protein (R04963, EC 2.3.1.179). Catalysed by 3-oxoacyl-[acyl-carrier-protein] synthase II: fabF.
* trans-Dodec-2-enoyl-[acp] => Dodecanoyl-[acyl-carrier protein]. Dodecanoyl-[acyl-carrier protein] + NAD+ <=> trans-Dodec-2-enoyl-[acp] + NADH + H+ (R04724, EC 1.3.1.9). Catalysed by enoyl-[acyl-carrier protein] reductase I: fabI.
* trans-Dodec-2-enoyl-[acp] => Dodecanoyl-[acyl-carrier protein]. Dodecanoyl-[acyl-carrier protein] + NADP+ <=> trans-Dodec-2-enoyl-[acp] + NADPH + H+ (R04725, EC 1.3.1.10). Catalysed by enoyl-[acyl-carrier protein] reductase I: fabI.
* Dodecanoyl-[acyl-carrier protein] + Malonyl-[acyl-carrier protein] => 3-Oxotetradecanoyl-[acp]. Dodecanoyl-[acyl-carrier protein] + Malonyl-[acyl-carrier protein] <=> 3-Oxotetradecanoyl-[acp] + CO2 + Acyl-carrier protein (R04726, EC 2.3.1.179). Catalysed by 3-oxoacyl-[acyl-carrier-protein] synthase II: fabF.
* trans-Tetradec-2-enoyl-[acp] => Tetradecanoyl-[acp]. Tetradecanoyl-[acp] + NAD+ <=> trans-Tetradec-2-enoyl-[acp] + NADH + H+ (R04966, EC 1.3.1.9). Catalysed by enoyl-[acyl-carrier protein] reductase I: fabI.
* trans-Tetradec-2-enoyl-[acp] => Tetradecanoyl-[acp]. Tetradecanoyl-[acp] + NADP+ <=> trans-Tetradec-2-enoyl-[acp] + NADPH + H+ (R04967, EC 1.3.1.10). Catalysed by enoyl-[acyl-carrier protein] reductase I: fabI.
* Tetradecanoyl-[acp] + Malonyl-[acyl-carrier protein] => 3-Oxohexadecanoyl-[acp]. Tetradecanoyl-[acp] + Malonyl-[acyl-carrier protein] <=> 3-Oxohexadecanoyl-[acp] + CO2 + Acyl-carrier protein (R04968, EC 2.3.1.179). Catalysed by 3-oxoacyl-[acyl-carrier-protein] synthase II: fabF.
* trans-Hexadec-2-enoyl-[acp] => Hexadecanoyl-[acp]. Hexadecanoyl-[acp] + NAD+ <=> trans-Hexadec-2-enoyl-[acp] + NADH + H+ (R04969, EC 1.3.1.9). Catalysed by enoyl-[acyl-carrier protein] reductase I: fabI.
* trans-Hexadec-2-enoyl-[acp] => Hexadecanoyl-[acp]. Hexadecanoyl-[acp] + NADP+ <=> trans-Hexadec-2-enoyl-[acp] + NADPH + H+ (R04970, EC 1.3.1.10). Catalysed by enoyl-[acyl-carrier protein] reductase I: fabI.
* Hexadecanoyl-[acp] => 3-Oxostearoyl-[acp]. Hexadecanoyl-[acp] + Malonyl-[acyl-carrier protein] <=> 3-Oxostearoyl-[acp] + Acyl-carrier protein + CO2 (R07762, EC 2.3.1.179). Catalysed by 3-oxoacyl-[acyl-carrier-protein] synthase II: fabF.
* (2E)-Octadecenoyl-[acp] => Octadecanoyl-[acyl-carrier protein]. (2E)-Octadecenoyl-[acp] + NADH + H+ <=> Octadecanoyl-[acyl-carrier protein] + NAD+ (R07765, EC 1.3.1.9). Catalysed by enoyl-[acyl-carrier protein] reductase I: fabI.

Name of this pathway: Fatty acid metabolism - Bacillus sp. DU-106
KEGG pathway bacd01212
Class: Pathway map
